Cell wall biosynthesis in Helicobacter pylori Hp A 4
Subsystem of AGORA2 Helicobacter pylori Hp A 4, a genome-scale metabolic model of Helicobacter pylori Hp A 4, version 2.01. It holds 35 reactions and 26 genes.
Reactions are grouped by the subsystem they have in other AGORA2 strains.

1. R07384 (CDPEAS)
   CMP + 2 proton + Plasmenylethanolamine ⇌ 1-Alkenyl-2-acylglycerol + CDP-ethanolamine(1-)  (cytoplasm)
   Genes: WP_001876516.1 or DV56_RS05750

2. Ethanolamine ammonia-lyase (ETHAAL), EC 4.3.1.7
   Ethanolamine → Acetaldehyde + Ammonium  (cytoplasm)
   Genes: DV56_RS05245 or WP_000893864.1

3. glucosamine-1-phosphate N-acetyltransferase (G1PACT), EC 2.3.1.157
   Acetyl-CoA + D-Glucosamine 1-phosphate → N-Acetyl-D-glucosamine 1-phosphate + Coenzyme A + proton  (cytoplasm)
   Genes: 992032.3.872_5_4.peg

4. glutamine synthetase (uaaAgld) (GLNSP1), EC 6.3.1.2
   ATP + Ammonium + Undecaprenyl-diphospho-N-acetylmuramoyl-(N-acetylglucosamine)-L-alanyl-D-glutamyl-L-lysyl-D-alanyl-D-alanine → ADP + proton + hydrogenphosphate + Undecaprenyl-diphospho-N-acetylmuramoyl-(N-acetylglucosamine)-L-alanyl-D-glutaminyl-L-lysyl-D-alanyl-D-alanine  (cytoplasm)
   Genes: DV56_RS05840

5. Hexadecanoyl(palmitoyl)-glycerol-3-phosphate O-acyltransferase (HDG3PACT)
   Glycerol 3-phosphate + fa6coa,Iso-C16:0 CoA Isohexadecanoyl-CoA ⇌ 1-hexadecanoyl-sn-glycerol 3-phosphate + Coenzyme A  (cytoplasm)
   Genes: WP_001874782.1 or (DV56_RS09930 and DV56_RS03940)

6. phosphoglucosamine mutase (PGAMT), EC 5.4.2.10
   D-Glucosamine 1-phosphate ⇌ D-Glucosamine 6-phosphate  (cytoplasm)
   Genes: 992032.3.1376_3.peg or 992032.3.163_3.peg

7. Stearoyl-glycerol-3-phosphate O-acyltransferase (SGAT)
   Glycerol 3-phosphate + Stearoyl-CoA (n-C18:0CoA) → 1-octadecanoyl-sn-glycerol 3-phosphate + Coenzyme A  (cytoplasm)
   Genes: WP_001874782.1 or (DV56_RS03940 and DV56_RS09930)

8. Tetradecanoyl-CoA(myristoyl)-glycerol-3-phosphate O-acyltransferase (TDG3PACT)
   Glycerol 3-phosphate + Tetradecanoyl-CoA (n-C14:0CoA) ⇌ 1-tetradecanoyl-sn-glycerol 3-phosphate + Coenzyme A  (cytoplasm)
   Genes: WP_001874782.1 or (DV56_RS09930 and DV56_RS03940)

9. DTDP-4-Dehydrorhamnose 3, 5-Epimerase (TDPDRE), EC 5.1.3.13
   dTDP-4-dehydro-6-deoxy-alpha-D-glucose(2-) → dTDP-4-dehydro-6-deoxy-L-mannose(2-)  (cytoplasm)

10. myristoyl-lipoteichoic acid synthesis (n=24), linked, N-acetylglucosamine substituted (TECA5S140), EC 2.7.8.-
   Myristoyllipoteichoic acid (n=24), linked, unsubstituted + 24 UDP-N-acetyl-alpha-D-glucosamine(2-) ⇌ 24 proton + Myristoyllipoteichoic acid (n=24), linked, N-acetyl-D-glucosamine + 24 UDP  (cytoplasm)
   Genes: DV56_RS02890

11. palmitoyl-lipoteichoic acid synthesis (n=24), linked, N-acetylglucosamine substituted (TECA5S160), EC 2.7.8.-
   Palmitoyllipoteichoic acid (n=24), linked, unsubstituted + 24 UDP-N-acetyl-alpha-D-glucosamine(2-) ⇌ 24 proton + Palmitoyllipoteichoic acid (n=24), linked, N-acetyl-D-glucosamine + 24 UDP  (cytoplasm)
   Genes: DV56_RS02890

12. stearoyl-lipoteichoic acid synthesis (n=24), linked, N-acetylglucosamine substituted (TECA5S180), EC 2.7.8.-
   Stearoyllipoteichoic acid (n=24), linked, unsubstituted + 24 UDP-N-acetyl-alpha-D-glucosamine(2-) ⇌ 24 proton + Stearoyllipoteichoic acid (n=24), linked, N-acetyl-D-glucosamine + 24 UDP  (cytoplasm)
   Genes: DV56_RS02890

13. anteisopentadecanoyl-lipoteichoic acid synthesis (n=24), linked, N-acetylglucosamine substituted (TECA5SAI15), EC 2.7.8.-
   Anteisopentadecanoyllipoteichoic acid (n=24), linked, unsubstituted + 24 UDP-N-acetyl-alpha-D-glucosamine(2-) ⇌ Anteisopentadecanoyllipoteichoic acid (n=24), linked, N-acetyl-D-glucosamine + 24 proton + 24 UDP  (cytoplasm)
   Genes: DV56_RS02890

14. anteisoheptadecanoyl-lipoteichoic acid synthesis (n=24), linked, N-acetylglucosamine substituted (TECA5SAI17), EC 2.7.8.-
   Anteisoheptadecanoyllipoteichoic acid (n=24), linked, unsubstituted + 24 UDP-N-acetyl-alpha-D-glucosamine(2-) ⇌ Anteisoheptadecanoyllipoteichoic acid (n=24), linked, N-acetyl-D-glucosamine + 24 proton + 24 UDP  (cytoplasm)
   Genes: DV56_RS02890

15. isotetradecanoyl-lipoteichoic acid synthesis (n=24), linked, N-acetylglucosamine substituted (TECA5SI14), EC 2.7.8.-
   Isotetradecanoyllipoteichoic acid (n=24), linked, unsubstituted + 24 UDP-N-acetyl-alpha-D-glucosamine(2-) ⇌ 24 proton + Isotetradecanoyllipoteichoic acid (n=24), linked, N-acetyl-D-glucosamine + 24 UDP  (cytoplasm)
   Genes: DV56_RS02890

16. isopentadecanoyl-lipoteichoic acid synthesis (n=24), linked, N-acetylglucosamine substituted (TECA5SI15), EC 2.7.8.-
   Isopentadecanoyllipoteichoic acid (n=24), linked, unsubstituted + 24 UDP-N-acetyl-alpha-D-glucosamine(2-) ⇌ 24 proton + Isopentadecanoyllipoteichoic acid (n=24), linked, N-acetyl-D-glucosamine + 24 UDP  (cytoplasm)
   Genes: DV56_RS02890

17. isohexadecanoyl-lipoteichoic acid synthesis (n=24), linked, N-acetylglucosamine substituted (TECA5SI16), EC 2.7.8.-
   Isohexadecanoyllipoteichoic acid (n=24), linked, unsubstituted + 24 UDP-N-acetyl-alpha-D-glucosamine(2-) ⇌ 24 proton + Isohexadecanoyllipoteichoic acid (n=24), linked, N-acetyl-D-glucosamine + 24 UDP  (cytoplasm)
   Genes: DV56_RS02890

18. isoheptadecanoyl-lipoteichoic acid synthesis (n=24), linked, N-acetylglucosamine substituted (TECA5SI17), EC 2.7.8.-
   Isoheptadecanoyllipoteichoic acid (n=24), linked, unsubstituted + 24 UDP-N-acetyl-alpha-D-glucosamine(2-) ⇌ 24 proton + Isoheptadecanoyllipoteichoic acid (n=24), linked, N-acetyl-D-glucosamine + 24 UDP  (cytoplasm)
   Genes: DV56_RS02890

19. UDP-N-acetylenolpyruvoylglucosamine reductase (UAPGR), EC 1.1.1.158
   proton + Nicotinamide adenine dinucleotide phosphate - reduced + UDP-N-acetyl-3-O-(1-carboxyvinyl)-D-glucosamine → Nicotinamide adenine dinucleotide phosphate + UDP-N-acetylmuramate  (cytoplasm)
   Genes: DV56_RS10350 or WP_000890975.1

20. UDP-N-acetylmuramoyl-L-alanine synthetase (UAMAS), EC 6.3.2.8
   L-alanine + ATP + UDP-N-acetylmuramate → ADP + proton + hydrogenphosphate + UDP-N-acetylmuramoyl-L-alanine  (cytoplasm)
   Genes: DV56_RS06360 or WP_000897474.1

21. UDP-N-acetylmuramoyl-L-alanyl-D-glutamate synthetase (UAMAGS), EC 6.3.2.9
   ATP + D-Glutamate + UDP-N-acetylmuramoyl-L-alanine → ADP + proton + hydrogenphosphate + UDP-N-acetylmuramoyl-L-alanyl-D-glutamate  (cytoplasm)
   Genes: WP_000703493.1 or DV56_RS05755

22. UDP-N-acetylmuramoyl-L-alanyl-D-glutamate:L-lysine ligase (AMAGLL)
   ATP + L-lysine + UDP-N-acetylmuramoyl-L-alanyl-D-glutamate ⇌ ADP + proton + hydrogenphosphate + UDP-N-acetylmuramoyl-L-alanyl-alpha-D-glutamyl-L-lysine  (cytoplasm)
   Genes: DV56_RS07045 or WP_000816619.1

23. UDP-N-acetylmuramoyl-L-alanyl-D-glutamyl-meso-2,6-diaminopimelate synthetase (UAAGDS), EC 6.3.2.13
   meso-2,6-Diaminoheptanedioate + ATP + UDP-N-acetylmuramoyl-L-alanyl-D-glutamate → ADP + proton + hydrogenphosphate + UDP-N-acetylmuramoyl-L-alanyl-D-gamma-glutamyl-meso-2,6-diaminopimelate  (cytoplasm)
   Genes: DV56_RS10010

24. UDP-N-acetylmuramoyl-L-alanyl-D-glutamyl-meso-2,6-diaminopimeloyl-D-alanyl-D-alanine synthetase (UGMDDS), EC 6.3.2.15
   D-Alanyl-D-alanine + ATP + UDP-N-acetylmuramoyl-L-alanyl-D-gamma-glutamyl-meso-2,6-diaminopimelate → ADP + proton + hydrogenphosphate + UDP-N-acetylmuramoyl-L-alanyl-D-glutamyl-meso-2,6-diaminopimeloyl-D-alanyl-D-alanine  (cytoplasm)

25. phospho-N-acetylmuramoyl-pentapeptide-transferase (meso-2,6-diaminopimelate) (PAPPT3), EC 2.7.8.13
   Undecaprenyl phosphate + UDP-N-acetylmuramoyl-L-alanyl-D-glutamyl-meso-2,6-diaminopimeloyl-D-alanyl-D-alanine → Undecaprenyl-diphospho-N-acetylmuramoyl-L-alanyl-D-glutamyl-meso-2,6-diaminopimeloyl-D-alanyl-D-alanine + UMP  (cytoplasm)
   Genes: WP_001876516.1 or DV56_RS05750

26. UDP-N-acetylglucosamine-N-acetylmuramyl-(pentapeptide)pyrophosphoryl-undecaprenol N-acetylglucosamine transferase (UAGPT3), EC 2.4.1.227
   UDP-N-acetyl-alpha-D-glucosamine(2-) + Undecaprenyl-diphospho-N-acetylmuramoyl-L-alanyl-D-glutamyl-meso-2,6-diaminopimeloyl-D-alanyl-D-alanine → proton + Undecaprenyl-diphospho-N-acetylmuramoyl-(N-acetylglucosamine)-L-ala-D-glu-meso-2,6-diaminopimeloyl-D-ala-D-ala + UDP  (cytoplasm)
   Genes: DV56_RS08395 or WP_000666663.1

27. glutamine synthetase (uaagmda) (GLNSP3), EC 6.3.1.2
   ATP + Ammonium + Undecaprenyl-diphospho-N-acetylmuramoyl-(N-acetylglucosamine)-L-ala-D-glu-meso-2,6-diaminopimeloyl-D-ala-D-ala → ADP + proton + hydrogenphosphate + Undecaprenyl-diphospho-N-acetylmuramoyl-(N-acetylglucosamine)-L-alanyl-D-glutaminyl-meso-2,6-diaminopimeloyl-D-alanyl-D-alanine  (cytoplasm)
   Genes: DV56_RS05840

28. Peptidoglycan subunit synthesis (PEPGLY)
   Peptidoglycan polymer (n-1 subunits) + proton + Undecaprenyl-diphospho-N-acetylmuramoyl-(N-acetylglucosamine)-L-ala-D-glu-meso-2,6-diaminopimeloyl-D-ala-D-ala → Peptidoglycan polymer (n subunits) + Carbon dioxide + Undecaprenyl diphosphate  (cytoplasm)
   Genes: DV56_RS06240

29. undecaprenyl-diphosphatase (UDCPDP), EC 3.6.1.27
   Water + Undecaprenyl diphosphate → proton + hydrogenphosphate + Undecaprenyl phosphate  (cytoplasm)

30. UDP-N-acetylglucosamine:undecaprenylphosphate N-acetylglucosamine -1-phosphate transferase (ACGAMT), EC 2.7.8.33
   UDP-N-acetyl-alpha-D-glucosamine(2-) + Undecaprenyl phosphate → UMP + Undecaprenyl diphospho N-acetyl-glucosamine  (cytoplasm)
   Genes: DV56_RS02890

31. phospho-N-acetylmuramoyl-pentapeptide-transferase (gamma-glutamate) (PAPPT2), EC 2.7.8.13
   UDP-N-acetylmuramoyl-L-alanyl-gamma-D-glutamyl-L-lysyl-D-alanyl-D-alanine + Undecaprenyl phosphate → Undecaprenyl-diphospho-N-acetylmuramoyl-L-alanyl-gamma-D-glutamyl-L-lysyl-D-alanyl-D-alanine + UMP  (cytoplasm)
   Genes: WP_001876516.1 or DV56_RS05750

32. UDP-N-acetylglucosamine-N-acetylmuramyl-(pentapeptide)pyrophosphoryl-undecaprenol N-acetylglucosamine transferase (UAGPT2), EC 2.4.1.227
   Undecaprenyl-diphospho-N-acetylmuramoyl-L-alanyl-gamma-D-glutamyl-L-lysyl-D-alanyl-D-alanine + UDP-N-acetyl-alpha-D-glucosamine(2-) → proton + Undecaprenyl-diphospho-N-acetylmuramoyl-(N-acetylglucosamine)-L-alanyl-gamma-D-glutamyl-L-lysyl-D-alanyl-D-alanine + UDP  (cytoplasm)
   Genes: WP_000666663.1 or DV56_RS08395

33. glutamine synthetase (uaaGgla) (GLNSP2), EC 6.3.1.2
   ATP + Ammonium + Undecaprenyl-diphospho-N-acetylmuramoyl-(N-acetylglucosamine)-L-alanyl-gamma-D-glutamyl-L-lysyl-D-alanyl-D-alanine → ADP + proton + hydrogenphosphate + Undecaprenyl-diphospho-N-acetylmuramoyl-(N-acetylglucosamine)-L-alanyl-D-isoglutaminyl-L-lysyl-D-alanyl-D-alanine  (cytoplasm)
   Genes: DV56_RS05840

34. Undecaprenyl diphosphate synthase (UDCPDPS), EC 2.5.1.31
   Farnesyl diphosphate + 8 Isopentenyl diphosphate → 8 Diphosphate + Undecaprenyl diphosphate  (cytoplasm)
   Genes: DV56_RS08760

35. URFGTT, EC 2.1.1.-
   2-Octaprenyl-6-methoxy-1,4-benzoquinone + S-Adenosyl-L-methionine → 2-Octaprenyl-3-methyl-6-methoxy-1,4-benzoquinone + S-Adenosyl-L-homocysteine + proton  (cytoplasm)
   Genes: 992032.3.1601_13.peg